One subsystem of MGYG000320354.gff (ParkinsonLab/ChickenGIT_modeling), a genome-scale metabolic model of an organism or community that the file does not name: 8 reactions and 6 genes.
The model file names no subsystems; reactions are grouped by the subsystem or pathway that their identifiers have in BiGG, VMH, KEGG or MetaCyc, so a group may be only a fragment of its pathway.

reaction | equation | compartment | EC | gene rule | PMID
D-fructose-1,6-bisphosphate D-glyceraldehyde-3-phosphate-lyase (glycerone-phosphate-forming) | D-fructose-1,6-bisphosphate ⇌ Glyceraldehyde3-phosphate + Glycerone-phosphate | cytosol | 4.1.2.13, 4.1.2.7 | MGYG000320354_2_105397_104495 | -
D-glyceraldehyde-3-phosphate aldose-ketose-isomerase | Glyceraldehyde3-phosphate ⇌ Glycerone-phosphate | cytosol | 5.3.1.1 | MGYG000320354_17_684_1400 or MGYG000320354_4_28734_28000 | -
Sedoheptulose 1,7-bisphosphate D-glyceraldehyde-3-phosphate-lyase | Sedoheptulose 1,7-bisphosphate ⇌ Glycerone-phosphate + D-Erythrose4-phosphate | cytosol | 4.1.2.13, 4.1.2.7 | MGYG000320354_2_105397_104495 | -
D-Fructose 1-phosphate D-glyceraldehyde-3-phosphate-lyase | D-fructose-1-phosphate ⇌ Glycerone-phosphate + D-Glyceraldehyde | cytosol | 4.1.2.13, 4.1.2.7 | MGYG000320354_2_105397_104495 | -
beta-D-fructose-1,6-bisphosphate D-glyceraldehyde-3-phosphate-lyase (glycerone-phosphate-forming) | 1,6-di-O-phosphonato-beta-D-fructofuranose ⇌ Glyceraldehyde3-phosphate + Glycerone-phosphate | cytosol | 4.1.2.13, 4.1.2.7 | MGYG000320354_2_105397_104495 | -
D-Glyceraldehyde-3-phosphate:NAD+ oxidoreductase(phosphorylating) | Phosphate + NAD + Glyceraldehyde3-phosphate ⇌ H+ + NADH + 1,3-Bisphospho-D-glycerate | cytosol | 1.2.1.12 | MGYG000320354_1_75673_74669 | -
ATP:3-phospho-D-glycerate 1-phosphotransferase | ATP + 3-Phosphoglycerate ⇌ ADP + 1,3-Bisphospho-D-glycerate | cytosol | 2.7.2.3 | MGYG000320354_4_29949_28810 | -
2-Phospho-D-glycerate 2,3-phosphomutase | 2-Phospho-D-glycerate ⇌ 3-Phosphoglycerate | cytosol | 5.4.2.12 | MGYG000320354_14_2276_804 | -

Genes: MGYG000320354_17_684_1400, MGYG000320354_4_28734_28000, MGYG000320354_1_75673_74669, MGYG000320354_2_105397_104495, MGYG000320354_4_29949_28810, MGYG000320354_14_2276_804

Subsystem: gluconeogenesis I